Pseudomonas_SEED_model (Waschina/gapseqEval): Nicotinate and nicotinamide metabolism
Organism: an organism or community that the file does not name
11 reactions and 18 genes.
The model file names no subsystems; reactions are grouped by the subsystem or pathway that their identifiers have in BiGG, VMH, KEGG or MetaCyc, so a group may be only a fragment of its pathway.

1. Nicotinamide amidohydrolase (rxn00938_c0), EC 3.5.1.19, 3.5.1.4
   H2O + Nicotinamide -> NH3 + Niacin  (cytosol_0)
   Genes: 6666666.524384.peg.5184

2. Nicotinate D ribonucleotide diphosphate phosphoribosyltransferase (rxn01265_c0), EC 2.4.2.11
   PPi + Nicotinate ribonucleotide <-> PRPP + Niacin  (cytosol_0)
   Genes: 6666666.524384.peg.5185 or 6666666.524384.peg.4618

3. Nicotinate nucleotide pyrophosphate phosphoribosyltransferase carboxylating (rxn02402_c0), EC 2.4.2.19
   H+ + PRPP + Quinolinate -> CO2 + PPi + Nicotinate ribonucleotide  (cytosol_0)
   Genes: 6666666.524384.peg.4769 or 6666666.524384.peg.5580

4. ATP:nicotinamide-nucleotide adenylyltransferase (rxn02155_c0), EC 2.7.7.1, 2.7.7.18
   ATP + Nicotinate ribonucleotide <-> PPi + Deamido-NAD  (cytosol_0)
   Genes: (6666666.524384.peg.4237 or 6666666.524384.peg.5183) or (6666666.524384.peg.2367 or 6666666.524384.peg.3761 or 6666666.524384.peg.5740) or (6666666.524384.peg.5183 or 6666666.524384.peg.4237)

5. deamido NAD plus ammonia ligase AMP forming (rxn00138_c0), EC 6.3.1.5, 6.3.5.1
   ATP + NH3 + Deamido-NAD -> NAD + PPi + AMP + 2 H+  (cytosol_0)
   Genes: 6666666.524384.peg.5186

6. NADPH:NAD+ oxidoreductase (B-specific) (rxn00083_c0), EC 1.6.1.1, 1.6.1.2, 1.6.1.3
   NAD + NADPH <-> NADH + NADP  (cytosol_0)
   Genes: 6666666.524384.peg.3175 or 6666666.524384.peg.208

7. ATP:N-ribosylnicotinamide 5'-phosphotransferase (rxn01671_c0), EC 2.7.1.22
   ATP + N-Ribosylnicotinamide <-> ADP + H+ + Nicotinamide ribonucleotide  (cytosol_0)
   Genes: 6666666.524384.peg.2070 or 6666666.524384.peg.4807

8. ATP:nicotinamide-nucleotide adenylyltransferase (rxn00105_c0), EC 2.7.7.1, 2.7.7.18
   ATP + Nicotinamide ribonucleotide <-> NAD + PPi  (cytosol_0)
   Genes: (6666666.524384.peg.5740 or 6666666.524384.peg.3761 or 6666666.524384.peg.2367) or (6666666.524384.peg.5183 or 6666666.524384.peg.4237)

9. ATP:NAD+ 2'-phosphotransferase (rxn00077_c0), EC 2.7.1.23
   ATP + NAD <-> NADP + ADP + H+  (cytosol_0)
   Genes: 6666666.524384.peg.3275

10. L aspartate oxygen oxidoreductase (rxn00338_c0), EC 1.4.3.16
   O2 + L-Aspartate -> H2O2 + H+ + Iminoaspartate  (cytosol_0)
   Genes: 6666666.524384.peg.808

11. glycerone phosphate iminosuccinate alkyltransferase cyclizing (rxn02988_c0), EC 2.5.1.72
   Glycerone-phosphate + Iminoaspartate -> 2 H2O + Phosphate + Quinolinate  (cytosol_0)
   Genes: 6666666.524384.peg.1056

Genes: 6666666.524384.peg.1056, 6666666.524384.peg.4769, 6666666.524384.peg.5580, 6666666.524384.peg.5184, 6666666.524384.peg.4237, 6666666.524384.peg.5183, 6666666.524384.peg.2367, 6666666.524384.peg.3761, 6666666.524384.peg.5740, 6666666.524384.peg.3175, 6666666.524384.peg.208, 6666666.524384.peg.5185, 6666666.524384.peg.4618, 6666666.524384.peg.2070, 6666666.524384.peg.4807, 6666666.524384.peg.3275, 6666666.524384.peg.808, 6666666.524384.peg.5186